Mada106 (Talon-Jost/SynCom): NAD(P)/NADPH interconversion
Organism: an organism or community that the file does not name
20 reactions and 8 genes.

reaction | equation | compartment | EC | gene rule | PMID
rxn00077_c0: ATP:NAD+ 2'-phosphotransferase | ATP + NAD → H+ + ADP + NADP | cytosol | 2.7.1.23 | gnl_DSMZ_unitig_0_quiver_consensus_1825511_1824624 | -
rxn00078_c0: ATP:NADH 2'-phosphotransferase | ATP + NADH → H+ + ADP + NADPH | cytosol | 2.7.1.86, 2.7.1.96 | gnl_DSMZ_unitig_0_quiver_consensus_1825511_1824624 or gnl_DSMZ_unitig_0_quiver_consensus_186552_185587 or gnl_DSMZ_unitig_0_quiver_consensus_2940913_2940041 | -
rxn05747_c0: quinone reductase | H+ + NADH + Menaquinone 7 → NAD + mql7 | cytosol | 7.1.1.2, 1.6.5.3 | gnl_DSMZ_unitig_0_quiver_consensus_2342887_2341514 or gnl_DSMZ_unitig_0_quiver_consensus_3027582_3025996 | -
rxn06108_c0: NADH:ubiquinone oxidoreductase | H+ + NADH + Q → NAD + QH2 | cytosol | 7.1.1.2, 1.6.5.3 | (gnl_DSMZ_unitig_0_quiver_consensus_446044_447285 and gnl_DSMZ_unitig_0_quiver_consensus_449861_450772 and gnl_DSMZ_unitig_0_quiver_consensus_454653_456227) or gnl_DSMZ_unitig_0_quiver_consensus_3027582_3025996 | -
rxn08972_c0: NADH dehydrogenase (ubiquinone-8 & 3 protons) (periplasm) | 5 H+ [cytosol] + NADH [cytosol] + Ubiquinone-8 [cytosol] ⇌ NAD [cytosol] + 4 H+ [extracellular space] + Ubiquinol-8 [cytosol] | several | 7.1.1.2, 1.6.5.3 | gnl_DSMZ_unitig_0_quiver_consensus_3027582_3025996 | -
rxn08975_c0: dihydronicotinamide adenine dinucleotide-coenzyme Q reductase | H+ + NADH + Ubiquinone-8 → NAD + Ubiquinol-8 | cytosol | 7.1.1.2, 1.6.5.3 | gnl_DSMZ_unitig_0_quiver_consensus_3027582_3025996 | -
rxn09523_c0: Complex I dehydrogenase | H+ + NADH + Ubiquinone-6 → NAD + Ubiquinol-6 | cytosol | 7.1.1.2, 1.6.5.3 | gnl_DSMZ_unitig_0_quiver_consensus_3027582_3025996 | -
rxn10056_c0: NAD kinase (GTP) | NAD + GTP → H+ + NADP + GDP | cytosol | 2.7.1.23 | gnl_DSMZ_unitig_0_quiver_consensus_1825511_1824624 | -
rxn10057_c0: NAD kinase (dATP) | NAD + dATP → H+ + NADP + dADP | cytosol | 2.7.1.23 | gnl_DSMZ_unitig_0_quiver_consensus_1825511_1824624 | -
rxn10058_c0: NAD kinase (dGTP) | NAD + dGTP → H+ + NADP + dGDP | cytosol | 2.7.1.23 | gnl_DSMZ_unitig_0_quiver_consensus_1825511_1824624 | -
rxn10059_c0: NAD kinase (dCTP) | NAD + dCTP → H+ + NADP + dCDP | cytosol | 2.7.1.23 | gnl_DSMZ_unitig_0_quiver_consensus_1825511_1824624 | -
rxn10060_c0: NAD kinase (dTTP) | NAD + TTP → H+ + NADP + dTDP | cytosol | 2.7.1.23 | gnl_DSMZ_unitig_0_quiver_consensus_1825511_1824624 | -
rxn13727_c0: NADH dehydrogenase (menaquinone-7 & 4 protons) | 5 H+ [cytosol] + NADH [cytosol] + Menaquinone 7 [cytosol] → NAD [cytosol] + 4 H+ [extracellular space] + mql7 [cytosol] | several | 7.1.1.2, 1.6.5.3 | gnl_DSMZ_unitig_0_quiver_consensus_3027582_3025996 | -
rxn13729_c0: NADH dehydrogenase (methylmenaquinone-7 & 4 protons) | 5 H+ [cytosol] + NADH [cytosol] + methylmenaquinone 7 [cytosol] ⇌ NAD [cytosol] + 4 H+ [extracellular space] + methymenaquinol 7 [cytosol] | several | 7.1.1.2, 1.6.5.3 | gnl_DSMZ_unitig_0_quiver_consensus_3027582_3025996 | -
rxn08971_c0: NADH dehydrogenase (menaquinone-8 & 0 protons) | H+ + NADH + Menaquinone 8 → NAD + Menaquinol 8 | cytosol | 7.1.1.2, 1.6.5.3 | gnl_DSMZ_unitig_0_quiver_consensus_3027582_3025996 | -
rxn08973_c0: NADH dehydrogenase (menaquinone-8 & 3 protons) (periplasm) | NAD [cytosol] + 3 H+ [extracellular space] + Menaquinol 8 [cytosol] → 4 H+ [cytosol] + NADH [cytosol] + Menaquinone 8 [cytosol] | several | 7.1.1.2, 1.6.5.3 | gnl_DSMZ_unitig_0_quiver_consensus_3027582_3025996 | -
rxn10123_c0: NADH dehydrogenase (menaquinone-8 & 2 protons) | 3 H+ [cytosol] + NADH [cytosol] + Menaquinone 8 [cytosol] → NAD [cytosol] + 2 H+ [extracellular space] + Menaquinol 8 [cytosol] | several | 7.1.1.2, 1.6.5.3 | gnl_DSMZ_unitig_0_quiver_consensus_3027582_3025996 | -
rxn08974_c0: NADH dehydrogenase (demethylmenaquinone-8 & 3 protons) (periplasm) | NAD [cytosol] + 3 H+ [extracellular space] + 2-Demethylmenaquinol 8 [cytosol] → 4 H+ [cytosol] + NADH [cytosol] + 2-Demethylmenaquinone 8 [cytosol] | several | 7.1.1.2, 1.6.5.3 | gnl_DSMZ_unitig_0_quiver_consensus_3027582_3025996 | -
rxn08976_c0: quinone reductase | H+ + NADH + 2-Demethylmenaquinone 8 → NAD + 2-Demethylmenaquinol 8 | cytosol | 7.1.1.2, 1.6.5.3 | gnl_DSMZ_unitig_0_quiver_consensus_2342887_2341514 or gnl_DSMZ_unitig_0_quiver_consensus_3027582_3025996 | -
rxn10124_c0: NADH dehydrogenase (demethylmenaquinone-8 & 2.8 protons) | 3.8 H+ [cytosol] + NADH [cytosol] + 2-Demethylmenaquinone 8 [cytosol] → NAD [cytosol] + 2.8 H+ [extracellular space] + 2-Demethylmenaquinol 8 [cytosol] | several | 7.1.1.2, 1.6.5.3 | gnl_DSMZ_unitig_0_quiver_consensus_3027582_3025996 | -